# Cardiolipin Biosynthesis CL(11:0/a-15:0/25:0/a-25:0) (SMP0612805)

Organism: Rattus norvegicus
Category: Metabolite Pathway / Metabolic
Propagated by homology from SMP0186227

## Description
Cardiolipin (CL) is an important component of the inner mitochondrial membrane where it constitutes about 20% of the total lipid composition. It is essential for the optimal function of numerous enzymes that are involved in mitochondrial energy metabolism (Wikipedia). Cardiolipin biosynthesis occurs mainly in the mitochondria, but there also exists an alternative synthesis route for CDP-diacylglycerol that takes place in the endoplasmic reticulum. This second route may supplement this pathway. All membrane-localized enzymes are coloured dark green in the image. First, dihydroxyacetone phosphate (or glycerone phosphate) from glycolysis is used by the cytosolic enzyme glycerol-3-phosphate dehydrogenase [NAD(+)] to synthesize sn-glycerol 3-phosphate. Second, the mitochondrial outer membrane enzyme glycerol-3-phosphate acyltransferase esterifies an acyl-group to the sn-1 position of sn-glycerol 3-phosphate to form 1-acyl-sn-glycerol 3-phosphate (lysophosphatidic acid or LPA). Third, the enzyme 1-acyl-sn-glycerol-3-phosphate acyltransferase converts LPA into phosphatidic acid (PA or 1,2-diacyl-sn-glycerol 3-phosphate) by esterifying an acyl-group to the sn-2 position of the glycerol backbone. PA is then transferred to the inner mitochondrial membrane to continue cardiolipin synthesis. Fourth, magnesium-dependent phosphatidate cytidylyltransferase catalyzes the conversion of PA into CDP-diacylglycerol. Fifth, CDP-diacylglycerol--glycerol-3-phosphate 3-phosphatidyltransferase synthesizes phosphatidylglycerophosphate (PGP). Sixth, phosphatidylglycerophosphatase and protein-tyrosine phosphatase dephosphorylates PGP to form phosphatidylglycerol (PG). Last, cardiolipin synthase catalyzes the synthesis of cardiolipin by transferring a phosphatidyl group from a second CDP-diacylglycerol to PG. It requires a divalent metal cation cofactor.

## References
PMID 15057822, PMID 22673903, PMID 15489334, PMID 15632090